Nicotinate and nicotinamide metabolism - Capnocytophaga sp. ARDL2
KEGG pathway capa00760
Organism: Capnocytophaga sp. ARDL2 (Prokaryotes > Bacteria > Bacteroidota > Capnocytophaga)
Genes are placed on KEGG's reference pathway by orthology. The organism may not use every step.
Only part of this genome's gene assignments is listed here.
Class: Metabolism > Metabolism of cofactors and vitamins

Reactions
* Nicotinate D-ribonucleotide <=> Deamino-NAD+. ATP + Nicotinate D-ribonucleotide <=> Diphosphate + Deamino-NAD+ (R03005, EC 2.7.7.18). Catalysed by nicotinate-nucleotide adenylyltransferase: nadD (AB4865_01160).
* Deamino-NAD+ => NAD+. ATP + Deamino-NAD+ + Ammonia <=> AMP + Diphosphate + NAD+ (R00189, EC 6.3.1.5). Catalysed by NAD+ synthase: nadE (AB4865_06535).
* Nicotinate D-ribonucleotide => Nicotinate D-ribonucleoside. Nicotinate D-ribonucleotide + H2O <=> Nicotinate D-ribonucleoside + Orthophosphate (R03346, EC 3.1.3.5). Catalysed by 5'/3'-nucleotidase: surE (AB4865_02140).
* Nicotinamide D-ribonucleotide <=> NAD+. ATP + Nicotinamide D-ribonucleotide <=> Diphosphate + NAD+ (R00137, EC 2.7.7.18). Catalysed by nicotinate-nucleotide adenylyltransferase: nadD.
* Nicotinamide D-ribonucleotide => Nicotinamide-beta-riboside. Nicotinamide D-ribonucleotide + H2O <=> Nicotinamide-beta-riboside + Orthophosphate (R02323, EC 3.1.3.5). Catalysed by 5'/3'-nucleotidase: surE.
